Pathway: DNA replication - Haemophilus influenzae Rd KW20 (serotype d)
KEGG pathway hin03030
Organism: Haemophilus influenzae Rd KW20 (serotype d) (Prokaryotes > Bacteria > other Gammaproteobacteria > Haemophilus)
Genes are placed on KEGG's reference pathway by orthology. The organism may not use every step.
Class: Genetic Information Processing > Replication and repair

[Genes]
HI_0137: DNA polymerase III, epsilon subunit (dnaQ) [K02342; EC 2.7.7.7]
HI_0739: DNA polymerase III, alpha subunit (dnaE) [K02337; EC 2.7.7.7]
HI_1229: DNA polymerase III, subunits gamma and tau (dnaX) [K02343; EC 2.7.7.7]
HI_0455: DNA polymerase III, delta' subunit (holB) [K02341; EC 2.7.7.7]
HI_0923: DNA polymerase III, delta subunit (holA) [K02340; EC 2.7.7.7]
HI_0011: DNA polymerase III, psi subunit (holD) [K02344; EC 2.7.7.7]
HI_1397: DNA polymerase III, chi subunit (holC) [K02339; EC 2.7.7.7]
HI_0992: DNA polymerase III, beta subunit (dnaN) [K02338; EC 2.7.7.7]
HI_1574: replicative DNA helicase (dnaB) [K02314; EC 5.6.2.3]
HI_0532: DNA primase (dnaG) [K02316; EC 2.7.7.101]
HI_0250: single-stranded DNA binding protein (ssb) [K03111]
HI_0138: ribonuclease H (rnh) [K03469; EC 3.1.26.4]
HI_1059: ribonuclease HII (rnhB) [K03470; EC 3.1.26.4]
HI_0856: DNA polymerase I (polA) [K02335; EC 2.7.7.7]
HI_1100: DNA ligase (lig) [K01972; EC 6.5.1.2]
